CfelisWinnie (maureencarey/paradigm): TCA cycle
Organism: an organism or community that the file does not name
5 reactions and 3 genes.
The model file names no subsystems; reactions are grouped by the subsystem or pathway that their identifiers have in BiGG, VMH, KEGG or MetaCyc, so a group may be only a fragment of its pathway.

1. Pyruvate dehydrogenase (dihydrolipoamide dehydrogenase) reversible, EC 1.8.1.4
   Dihydrolipoamide + NAD+ → H+ + Lipoamide + NADH  (cytosol)
   Genes: CF000803.mRNA-p1 [CF000803_._mRNA-p1]
   Rhea 33059, 33061; KEGG R01698; MetaNetX MNXR100066

2. Oxoglutarate dehydrogenase (lipoamide), EC 1.2.4.2
   2-Oxoglutarate + H+ + Lipoamide → CO2 + S Succinyldihydrolipoamide  (cytosol)
   Genes: CF000250.mRNA-p1 [CF000250_._mRNA-p1]
   MetaNetX MNXR95657

3. Pyruvate carboxylase, EC 6.4.1.1
   ATP + Bicarbonate + Pyruvate → ADP + H+ + Oxaloacetate + Phosphate  (cytosol)
   Rhea 20847, 20846; KEGG R00344; MetaNetX MNXR102391

4. MDH4, EC 1.1.99.16
   L-Malate + Menaquinone 6 → Menaquinol 6 + Oxaloacetate  (cytosol)
   Genes: CF001641.mRNA-p1 [CF001641_._mRNA-p1]
   MetaNetX MNXR101442

5. FRD5, EC 1.3.99.1
   Fumarate + Menaquinol 6 → Menaquinone 6 + Succinate  (cytosol)
   MetaNetX MNXR99640